Respiration in Lactobacillus buchneri NRRL B 30929
Subsystem of AGORA2 Lactobacillus buchneri NRRL B 30929, a genome-scale metabolic model of Lactobacillus buchneri NRRL B 30929, version 2.01. It holds 14 reactions and 17 genes.
Reactions are grouped by the subsystem they have in other AGORA2 strains.

reaction | equation | compartment | EC | gene rule | PMID
ATPS4: ATP synthase (four protons for one ATP) | ADP [cytoplasm] + 4 H+ [extracellular] + phosphate [cytoplasm] → ATP [cytoplasm] + H2O [cytoplasm] + 3 H+ [cytoplasm] | several | 3.6.3.14 | unknown genes and LBUC_RS04545 and LBUC_RS04550 and LBUC_RS04540 and LBUC_RS04530 and unknown gene and LBUC_RS04535 and unknown gene | -
CYTBD: cytochrome oxidase bd (ubiquinol-8: 2 protons) | 2 H+ [cytoplasm] + 0.5 O2 [cytoplasm] + Ubiquinol-8 [cytoplasm] → H2O [cytoplasm] + 2 H+ [extracellular] + Ubiquinone-8 [cytoplasm] | several | 1.10.3.14 | 511437.3.1704_19.peg or 511437.3.1705_17.peg | -
FE2DH: Fe2 NAD oxidoreductase | 2 Fe2+ + H+ + NAD+ ⇌ 2 Fe3+ + NADH | cytoplasm | - | LBUC_RS00765 or LBUC_RS01815 | -
FLVRx: flavin reductase (NAD) | H+ + NADH + Riboflavin → NAD+ + Reduced riboflavin | cytoplasm | 1.5.1.36, 1.5.1.41 | LBUC_RS05960 | -
FRDOr: ferredoxin oxidoreductase | Reduced ferredoxin + NADP+ ⇌ Oxidized ferredoxin + H+ + NADPH | cytoplasm | 1.18.1.2 | WP_013727314.1 | -
HYD1: hydrogenase (ubiquinone-8: 2 protons) | Hydrogen [cytoplasm] + 2 H+ [cytoplasm] + Ubiquinone-8 [cytoplasm] → 2 H+ [extracellular] + Ubiquinol-8 [cytoplasm] | several | 1.12.99.6 | unknown genes and (WP_013728397.1 or LBUC_RS08335) and unknown genes | -
NADH5: NADH dehydrogenase (ubiquinone-8 ) | H+ + NADH + Ubiquinone-8 → NAD+ + Ubiquinol-8 | cytoplasm | 1.6.5.3 | WP_013728398.1 | -
NADH6: NADH dehydrogenase (ubiquinone-8 & 3.5 protons) | 4.5 H+ [cytoplasm] + NADH [cytoplasm] + Ubiquinone-8 [cytoplasm] → 3.5 H+ [extracellular] + NAD+ [cytoplasm] + Ubiquinol-8 [cytoplasm] | several | 1.6.5.3 | WP_013726998.1 or WP_013728540.1 | -
NADH8: NADH dehydrogenase (demethylmenaquinone-8 & 2.8 protons) | 2-Demethylmenaquinone 8 [cytoplasm] + 3.8 H+ [cytoplasm] + NADH [cytoplasm] → 2-Demethylmenaquinol 8 [cytoplasm] + 2.8 H+ [extracellular] + NAD+ [cytoplasm] | several | 1.6.5.3 | WP_013728540.1 or WP_013726998.1 | -
NADH9: NADH dehydrogenase (demethylmenaquinone-8 & 0 protons) | 2-Demethylmenaquinone 8 + H+ + NADH → 2-Demethylmenaquinol 8 + NAD+ | cytoplasm | 1.6.5.3 | WP_013728398.1 | -
SNG3PQOR: sn-glycerol 3-phosphate:quinone oxidoreductase | Glycerol 3-phosphate + Chinone ⇌ Dihydroxyacetone phosphate + Hydroquinone | cytoplasm | - | WP_013728133.1 | -
CYTBD2: cytochrome oxidase bd (menaquinol-8: 2 protons) | 2 H+ [cytoplasm] + Menaquinol 8 [cytoplasm] + 0.5 O2 [cytoplasm] → H2O [cytoplasm] + 2 H+ [extracellular] + Menaquinone 8 [cytoplasm] | several | 1.10.3.12 | 511437.3.1704_19.peg or 511437.3.1705_17.peg | -
NADH10: NADH dehydrogenase (menaquinone-8 & 0 protons) | H+ + Menaquinone 8 + NADH → Menaquinol 8 + NAD+ | cytoplasm | 1.6.5.3 | WP_013728398.1 | -
NADH7: NADH dehydrogenase (menaquinone-8 & 2 protons) | 3 H+ [cytoplasm] + Menaquinone 8 [cytoplasm] + NADH [cytoplasm] → 2 H+ [extracellular] + Menaquinol 8 [cytoplasm] + NAD+ [cytoplasm] | several | 1.6.5.3 | WP_013728540.1 or WP_013726998.1 | -